bin4.mdl (vicru93/Community-scale-metabolic-modelling-in-AD): Porphyrin and chlorophyll metabolism
Organism: an organism or community that the file does not name
28 reactions and 35 genes.
The model file names no subsystems; reactions are grouped by the subsystem or pathway that their identifiers have in BiGG, VMH, KEGG or MetaCyc, so a group may be only a fragment of its pathway.

1. ATP:cob(I)yrinic acid-a,c-diamide Cobeta-adenosyltransferase, EC 2.5.1.17
   ATP + H+ + Cob(I)yrinate diamide => Triphosphate + Adenosyl cobyrinate diamide  (cytosol)
   Genes: (Acholeplasmataceae_bacterium.CDS.752 and Acholeplasmataceae_bacterium.CDS.1188) or Acholeplasmataceae_bacterium.CDS.1697
   Rhea 11531; KEGG R05220; MetaNetX MNXR109401, MNXR134526

2. [c0], EC 2.5.1.17
   2 ATP + Reduced-Flavoproteins + 2 Cbi(II) <=> 3 H+ + 2 Triphosphate + 2 Adenosyl cobinamide + Oxidized-Flavoproteins  (cytosol)
   Genes: (Acholeplasmataceae_bacterium.CDS.752 and Acholeplasmataceae_bacterium.CDS.1188) or Acholeplasmataceae_bacterium.CDS.1697
   Rhea 14726; MetaNetX MNXR96465

3. ATP:cob(I)alamin Co-beta-adenosyltransferase, EC 2.5.1.17
   ATP + Cbl <=> Calomide + Triphosphate  (cytosol)
   Genes: (Acholeplasmataceae_bacterium.CDS.752 and Acholeplasmataceae_bacterium.CDS.1188) or Acholeplasmataceae_bacterium.CDS.1697
   Rhea 28674; KEGG R01492; MetaNetX MNXR141889, MNXR126347

4. Adenosylcobalamin 5'-phosphate synthase, EC 2.7.8.26
   alpha-Ribazole + Adenosylcobinamide-GDP <=> H+ + GMP + Calomide  (cytosol)
   Genes: Acholeplasmataceae_bacterium.CDS.1699 and Acholeplasmataceae_bacterium.CDS.1699_mRNA
   Rhea 16052; KEGG R05223; MetaNetX MNXR125857

5. Adenosyl cobinamide kinase, EC 2.7.1.156
   ATP + Adenosyl cobinamide => Adenosyl cobinamide phosphate + ADP + H+  (cytosol)
   Rhea 15772, 15770; KEGG R05221; MetaNetX MNXR95465

6. Adenosyl cobinamide phosphate guanyltransferase, EC 2.7.7.62
   GTP + Adenosyl cobinamide phosphate => PPi + H+ + Adenosylcobinamide-GDP  (cytosol)
   Rhea 22715; KEGG R05222; MetaNetX MNXR95216

7. adenosylcobyric acid synthase (glutamine-hydrolysing), EC 6.3.5.10
   4 H2O + 4 ATP + 4 L-Glutamine + Adenosyl cobyrinate diamide => 4 ADP + 4 Phosphate + 4 L-Glutamate + 4 H+ + Adenosylcobyric acid  (cytosol)
   Genes: Acholeplasmataceae_bacterium.CDS.1187 and Acholeplasmataceae_bacterium.CDS.1187_mRNA and Acholeplasmataceae_bacterium.CDS.1679 and Acholeplasmataceae_bacterium.CDS.1679_mRNA
   Rhea 23259; KEGG R05225; MetaNetX MNXR95441, MNXR109403

8. 5-aminolevulinate hydro-lyase (adding 5-aminolevulinate and cyclizing; porphobilinogen-forming), EC 4.2.1.24
   2 5-Aminolevulinate => 2 H2O + H+ + Porphobilinogen  (cytosol)
   Genes: Acholeplasmataceae_bacterium.CDS.1233_mRNA and Acholeplasmataceae_bacterium.CDS.1233
   Rhea 24067; KEGG R00036; MetaNetX MNXR103095

9. porphobilinogen:(4-[2-carboxyethyl]-3-[carboxymethyl]pyrrol-2-yl)methyltransferase (hydrolysing), EC 2.5.1.61, 4.3.1.8
   H2O + 4 Porphobilinogen => 4 NH3 + Hydroxymethylbilane  (cytosol)
   Rhea 13188, 13186; KEGG R00084; MetaNetX MNXR100658

10. Hydroxymethylbilane hydro-lyase(cyclizing), EC 4.2.1.75
   Hydroxymethylbilane <=> H2O + UroporphyrinogenIII  (cytosol)
   Genes: Acholeplasmataceae_bacterium.CDS.1234
   Rhea 18968; KEGG R03165; MetaNetX MNXR105139

11. Uroporphyrinogen-III carboxy-lyase, EC 4.1.1.37
   4 H+ + UroporphyrinogenIII => 4 CO2 + CoproporphyrinogenIII  (cytosol)
   Rhea 19866, 19868; KEGG R03197; MetaNetX MNXR105140

12. coproporphyrinogen-III:S-adenosyl-L-methionine oxidoreductase(decarboxylating), EC 1.3.99.22, 1.3.98.3
   CoproporphyrinogenIII + 2 S-Adenosyl-L-methionine => 2 CO2 + 2 L-Methionine + ProtoporphyrinogenIX + 2 5'-Deoxyadenosine  (cytosol)
   Rhea 15428, 15426; KEGG R06895; MetaNetX MNXR96881

13. L-threonine-O-3-phosphate carboxy-lyase, EC 4.1.1.81
   H+ + L-Threonine phosphate => CO2 + (R)-1-Aminopropan-2-yl phosphate  (cytosol)
   Genes: Acholeplasmataceae_bacterium.CDS.1618_mRNA and Acholeplasmataceae_bacterium.CDS.1618
   Rhea 11495, 11493; KEGG R06530; MetaNetX MNXR104843

14. (S)-4-Amino-5-oxopentanoate 4,5-aminomutase, EC 5.4.3.8
   5-Aminolevulinate <=> L-Glutamate1-semialdehyde  (cytosol)
   Genes: Acholeplasmataceae_bacterium.CDS.728_mRNA and Acholeplasmataceae_bacterium.CDS.1232 and Acholeplasmataceae_bacterium.CDS.728 and Acholeplasmataceae_bacterium.CDS.1232_mRNA
   Rhea 14266, 14268; KEGG R02272; MetaNetX MNXR99850

15. precorrin-8X methylmutase, EC 5.4.99.60, 5.4.1.2
   2 H+ + Cobalt-precorrin 8 <=> Cobyrinate  (cytosol)
   Genes: Acholeplasmataceae_bacterium.CDS.1189 and Acholeplasmataceae_bacterium.CDS.1189_mRNA
   Rhea 16212; KEGG R05814; MetaNetX MNXR96840, MNXR134595

16. ATP:cobinamide Cobeta-adenosyltransferase, EC 2.5.1.17
   ATP + H+ + Cobinamide => Triphosphate + Adenosyl cobinamide  (cytosol)
   Genes: (Acholeplasmataceae_bacterium.CDS.752 and Acholeplasmataceae_bacterium.CDS.1188) or Acholeplasmataceae_bacterium.CDS.1697 or (Acholeplasmataceae_bacterium.CDS.752 and Acholeplasmataceae_bacterium.CDS.1188)
   Rhea 14728; KEGG R07268; MetaNetX MNXR110951, MNXR134792

17. Nicotinate-nucleotide:dimethylbenzimidazole phospho-D-ribosyltransferase, EC 2.4.2.21
   Nicotinate ribonucleotide + Dimethylbenzimidazole <=> H+ + Niacin + alpha-Ribazole 5'-phosphate  (cytosol)
   Genes: Acholeplasmataceae_bacterium.CDS.1698_mRNA and Acholeplasmataceae_bacterium.CDS.1698
   Rhea 11197, 11199; KEGG R04148; MetaNetX MNXR101979, MNXR139254

18. alpha-ribazole 5-phosphate phosphatase, EC 3.1.3.73
   H2O + alpha-Ribazole 5'-phosphate => Phosphate + alpha-Ribazole  (cytosol)
   Rhea 30370, 24459; KEGG R04594; MetaNetX MNXR104116

19. precorrin-3B C17-methyltransferase, EC 2.1.1.131
   S-Adenosyl-L-methionine + Cobalt-precorrin 3 <=> S-Adenosyl-homocysteine + Cobalt-precorrin 4  (cytosol)
   Genes: Acholeplasmataceae_bacterium.CDS.1701 and Acholeplasmataceae_bacterium.CDS.1701_mRNA
   Rhea 26274, 26276; KEGG R05809; MetaNetX MNXR96833

20. cobalt-precorrin-4 methyltransferase, EC 2.1.1.133
   S-Adenosyl-L-methionine + Cobalt-precorrin 4 <=> S-Adenosyl-homocysteine + H+ + Cobalt-precorrin 5  (cytosol)
   Genes: Acholeplasmataceae_bacterium.CDS.1070 and Acholeplasmataceae_bacterium.CDS.1070_mRNA
   Rhea 26280; KEGG R05810; MetaNetX MNXR96864, MNXR96834

21. S-adenosyl-L-methionine:cobalt-precorrin-5B (C1)-methyltransferase, EC 2.1.1.195
   S-Adenosyl-L-methionine + Cobalt-precorrin 5B <=> S-Adenosyl-homocysteine + H+ + Cobalt-precorrin 6  (cytosol)
   Genes: Acholeplasmataceae_bacterium.CDS.1068 and Acholeplasmataceae_bacterium.CDS.1068_mRNA
   Rhea 26288, 26286; KEGG R07773; MetaNetX MNXR96835, MNXR122471

22. S-adenosyl-L-methionine:cobalt-factor-II C20-methyltransferase, EC 2.1.1.151
   S-Adenosyl-L-methionine + Cobalt-precorrin 2 <=> S-Adenosyl-homocysteine + H+ + Cobalt-factor III  (cytosol)
   Genes: Acholeplasmataceae_bacterium.CDS.1069 and Acholeplasmataceae_bacterium.CDS.1069_mRNA
   Rhea 18000; KEGG R05808; MetaNetX MNXR137899, MNXR109852

23. cobalt-precorrin 5A acylhydrolase, EC 3.7.1.12
   H2O + Cobalt-precorrin 5 <=> Acetaldehyde + Cobalt-precorrin 5B  (cytosol)
   Genes: Acholeplasmataceae_bacterium.CDS.1071_mRNA and Acholeplasmataceae_bacterium.CDS.1071
   Rhea 26284; KEGG R07772; MetaNetX MNXR96836, MNXR135638

24. precorrin-6Y:NADP+ oxidoreductase, EC 1.3.1.54
   NADP + Precorrin 6B <=> NADPH + H+ + Precorrin 6A  (cytosol)
   Genes: Acholeplasmataceae_bacterium.CDS.1700_mRNA and Acholeplasmataceae_bacterium.CDS.1700
   Rhea 23411; KEGG R05150; MetaNetX MNXR138688

25. S-Adenosyl-L-methionine:uroporphyrin-III C-methyltransferase, EC 1.3.1.76
   NAD + Precorrin 2 => NADH + 2 H+ + Sirohydrochlorin  (cytosol)
   Rhea 15616; KEGG R03947; MetaNetX MNXR104373

26. sirohydrochlorin cobalt-lyase, EC 4.99.1.3
   Co2+ + Sirohydrochlorin <=> 2 H+ + Cobalt-precorrin 2  (cytosol)
   Genes: Acholeplasmataceae_bacterium.CDS.1428
   Rhea 15896; KEGG R05807; MetaNetX MNXR134594, MNXR109851

27. S-Adenosyl-L-methionine:uroporphyrin-III C-methyltransferase, EC 4.99.1.4
   Sirohydrochlorin + Fe2+ => 2 H+ + Siroheme  (cytosol)
   Rhea 24361, 24363; KEGG R02864; MetaNetX MNXR104375

28. protoheme ferro-lyase (protoporphyrin-forming), EC 4.99.1.1
   Protoporphyrin + Fe2+ => Heme + 2 H+  (cytosol)
   Rhea 22587, 22586; KEGG R00310; MetaNetX MNXR138966, MNXR99471